Prevotella_SEED_model (itsamit/BovineGut): Sphingolipid metabolism
Organism: an organism or community that the file does not name
4 reactions and 22 genes.
The model file names no subsystems; reactions are grouped by the subsystem or pathway that their identifiers have in BiGG, VMH, KEGG or MetaCyc, so a group may be only a fragment of its pathway.

1. beta-D-Galactosyl-1,4-beta-D-glucosylceramide galactohydrolase (rxn11567_c0), EC 3.2.1.23
   H2O + LacCer <=> Galactose + Glucocerebroside  (cytosol_0)
   Genes: fig|6666666.670881.peg.1651 or fig|6666666.670881.peg.2892 or fig|6666666.670881.peg.2010 or fig|6666666.670881.peg.1140 or fig|6666666.670881.peg.714 or fig|6666666.670881.peg.713 or fig|6666666.670881.peg.1679 or fig|6666666.670881.peg.1545 or fig|6666666.670881.peg.1600 or fig|6666666.670881.peg.78

2. beta-D-Galactosyl-1,4-beta-D-glucosylceramide galactohydrolase (rxn02409_c0), EC 3.2.1.23
   H2O + LacCer <=> beta D-Galactose + Glucocerebroside  (cytosol_0)
   Genes: fig|6666666.670881.peg.1600 or fig|6666666.670881.peg.78 or fig|6666666.670881.peg.2892 or fig|6666666.670881.peg.1651 or fig|6666666.670881.peg.1679 or fig|6666666.670881.peg.1545 or fig|6666666.670881.peg.713 or fig|6666666.670881.peg.1140 or fig|6666666.670881.peg.714 or fig|6666666.670881.peg.2010

3. Sphingomyelin cholinephosphohydrolase (rxn01844_c0), EC 3.1.4.12
   H2O + Sphingomyelin <=> H+ + Ceramide + Phosphocholine  (cytosol_0)
   Genes: fig|6666666.670881.peg.1379

4. Acylneuraminyl hydrolase (rxn02821_c0), EC 3.2.1.18
   Neu5Ac + Cerebroside <=> H2O + GM4  (cytosol_0)
   Genes: fig|6666666.670881.peg.2910 or fig|6666666.670881.peg.2057 or fig|6666666.670881.peg.2853 or fig|6666666.670881.peg.2420 or fig|6666666.670881.peg.2040 or fig|6666666.670881.peg.422 or fig|6666666.670881.peg.2775 or fig|6666666.670881.peg.2709 or fig|6666666.670881.peg.2814 or fig|6666666.670881.peg.1909 or fig|6666666.670881.peg.1233

Genes: fig|6666666.670881.peg.1651, fig|6666666.670881.peg.2892, fig|6666666.670881.peg.2010, fig|6666666.670881.peg.1140, fig|6666666.670881.peg.714, fig|6666666.670881.peg.713, fig|6666666.670881.peg.1679, fig|6666666.670881.peg.1545, fig|6666666.670881.peg.1600, fig|6666666.670881.peg.78, fig|6666666.670881.peg.1379, fig|6666666.670881.peg.2910, fig|6666666.670881.peg.2057, fig|6666666.670881.peg.2853, fig|6666666.670881.peg.2420, fig|6666666.670881.peg.2040, fig|6666666.670881.peg.422, fig|6666666.670881.peg.2775, fig|6666666.670881.peg.2709, fig|6666666.670881.peg.2814, fig|6666666.670881.peg.1909, fig|6666666.670881.peg.1233